Transport, periplasmatic in Escherichia coli O157 H7 str EC4115 (part 2 of 6)
Subsystem of AGORA2 Escherichia coli O157 H7 str EC4115, a genome-scale metabolic model of Escherichia coli O157 H7 str EC4115, version 2.01. It holds 1139 reactions.

176. Release of B12 by SIMPle Diffusion, periplasmatic (CBLTDepp)
   Adenosylcobalamin [cytosol] -> Adenosylcobalamin [periplasm]

177. 2-Oxoglutarate diffusion extracellular to periplasm (AKGtex)
   2-Oxoglutarate [extracellular space] <-> 2-Oxoglutarate [periplasm]

178. 2-oxoglutarate reversible transport via symport, periplasmatic (AKGt2rpp)
   2-Oxoglutarate [periplasm] + H+ [periplasm] <-> 2-Oxoglutarate [cytosol] + H+ [cytosol]

179. L-alanyl-L-aspartate diffusion extracellular to periplasm (ALAASPtex)
   L-alanyl-L-aspartate [extracellular space] <-> L-alanyl-L-aspartate [periplasm]

180. L-alanyl-L-aspartate transport via ABC system, periplasmatic (ALAASPabcpp)
   L-alanyl-L-aspartate [periplasm] + ATP [cytosol] + H2O [cytosol] -> ADP [cytosol] + L-alanyl-L-aspartate [cytosol] + H+ [cytosol] + phosphate [cytosol]

181. L-alanyl-L-glutamine diffusion extracellular to periplasm (ALAGLNtex)
   L-alanyl-L-glutamine [extracellular space] <-> L-alanyl-L-glutamine [periplasm]

182. L-alanyl-L-glutamine transport via ABC system, periplasmatic (ALAGLNabcpp)
   L-alanyl-L-glutamine [periplasm] + ATP [cytosol] + H2O [cytosol] -> ADP [cytosol] + L-alanyl-L-glutamine [cytosol] + H+ [cytosol] + phosphate [cytosol]

183. L-alanyl-L-glutamate diffusion extracellular to periplasm (ALAGLUtex)
   L-alanyl-L-glutamate [extracellular space] <-> L-alanyl-L-glutamate [periplasm]

184. L-alanyl-L-glutamate transport via ABC system, periplasmatic (ALAGLUabcpp)
   L-alanyl-L-glutamate [periplasm] + ATP [cytosol] + H2O [cytosol] -> ADP [cytosol] + L-alanyl-L-glutamate [cytosol] + H+ [cytosol] + phosphate [cytosol]

185. L-alanylglycine diffusion extracellular to periplasm (ALAGLYtex)
   L-alanylglycine [extracellular space] <-> L-alanylglycine [periplasm]

186. L-alanylglycine transport via ABC system, periplasmatic (ALAGLYabcpp)
   L-alanylglycine [periplasm] + ATP [cytosol] + H2O [cytosol] -> ADP [cytosol] + L-alanylglycine [cytosol] + H+ [cytosol] + phosphate [cytosol]

187. L-alanyl-L-histidine diffusion extracellular to periplasm (ALAHIStex)
   L-alanyl-L-histidine [extracellular space] <-> L-alanyl-L-histidine [periplasm]

188. L-alanyl-L-histidine transport via ABC system, periplasmatic (ALAHISabcpp)
   L-alanyl-L-histidine [periplasm] + ATP [cytosol] + H2O [cytosol] -> ADP [cytosol] + L-alanyl-L-histidine [cytosol] + H+ [cytosol] + phosphate [cytosol]

189. L-alanyl-L-leucine diffusion extracellular to periplasm (ALALEUtex)
   L-alanyl-L-leucine [extracellular space] <-> L-alanyl-L-leucine [periplasm]

190. L-alanyl-L-leucine transport via ABC system, periplasmatic (ALALEUabcpp)
   L-alanyl-L-leucine [periplasm] + ATP [cytosol] + H2O [cytosol] -> ADP [cytosol] + L-alanyl-L-leucine [cytosol] + H+ [cytosol] + phosphate [cytosol]

191. L-alanyl-L-threonine diffusion extracellular to periplasm (ALATHRtex)
   L-alanyl-L-threonine [extracellular space] <-> L-alanyl-L-threonine [periplasm]

192. L-alanyl-L-threonine transport via ABC system, periplasmatic (ALATHRabcpp)
   L-alanyl-L-threonine [periplasm] + ATP [cytosol] + H2O [cytosol] -> ADP [cytosol] + L-alanyl-L-threonine [cytosol] + H+ [cytosol] + phosphate [cytosol]

193. D-alanine diffusion extracellular to periplasm (ALA_Dtex)
   D-alanine [extracellular space] <-> D-alanine [periplasm]

194. D-Alanine Transport via Proton Symport, periplasmatic (DALAt2rpp)
   D-alanine [periplasm] + H+ [periplasm] <-> D-alanine [cytosol] + H+ [cytosol]

195. L-alanine diffusion extracellular to periplasm (ALA_Ltex)
   L-alanine [extracellular space] <-> L-alanine [periplasm]

196. Transport of Alanine via Pat4, periplasmatic (ALAPAT4tepp)
   L-alanine [periplasm] <-> L-alanine [cytosol]

197. L-alanine transport in via proton symport, periplasmatic (ALAt2pp)
   L-alanine [periplasm] + H+ [periplasm] -> L-alanine [cytosol] + H+ [cytosol]

198. Allantoin diffusion extracellular to periplasm (ALLTNtex)
   Allantoin [extracellular space] <-> Allantoin [periplasm]

199. Allatoin transport in via proton symport, periplasmatic (ALLTNt2rpp)
   Allantoin [periplasm] + H+ [periplasm] <-> Allantoin [cytosol] + H+ [cytosol]

200. 4-Hydroxyalprazolam Glucuronide diffusion extracellular to periplasm (ALPZ_4OH_GLCtex)
   4-Hydroxyalprazolam Glucuronide [extracellular space] <-> 4-Hydroxyalprazolam Glucuronide [periplasm]

201. Glucuronate transport in via proton symport 4-Hydroxyalprazolam Glucuronide, periplasmatic (ALPZ_4OH_GLCt2pp)
   4-Hydroxyalprazolam Glucuronide [periplasm] + H+ [periplasm] -> 4-Hydroxyalprazolam Glucuronide [cytosol] + H+ [cytosol]

202. beta-glucuronidase reaction product export 4-Hydroxyalprazolam, periplasmatic (ALPZ_4OHtepp)
   4-Hydroxyalprazolam [cytosol] -> 4-Hydroxyalprazolam [periplasm]

203. 4-Hydroxyalprazolam diffusion extracellular to periplasm (ALPZ_4OHtex)
   4-Hydroxyalprazolam [extracellular space] <-> 4-Hydroxyalprazolam [periplasm]

204. Alpha-Hydroxyalprazolam Glucuronide diffusion extracellular to periplasm (ALPZ_AOH_GLCtex)
   Alpha-Hydroxyalprazolam Glucuronide [extracellular space] <-> Alpha-Hydroxyalprazolam Glucuronide [periplasm]

205. Glucuronate transport in via proton symport Alpha-Hydroxyalprazolam Glucuronide, periplasmatic (ALPZ_AOH_GLCt2pp)
   Alpha-Hydroxyalprazolam Glucuronide [periplasm] + H+ [periplasm] -> Alpha-Hydroxyalprazolam Glucuronide [cytosol] + H+ [cytosol]

206. beta-glucuronidase reaction product export Alpha-Hydroxyalprazolam, periplasmatic (ALPZ_AOHtepp)
   Alpha-Hydroxyalprazolam [cytosol] -> Alpha-Hydroxyalprazolam [periplasm]

207. Alpha-Hydroxyalprazolam diffusion extracellular to periplasm (ALPZ_AOHtex)
   Alpha-Hydroxyalprazolam [extracellular space] <-> Alpha-Hydroxyalprazolam [periplasm]

208. Desmethylalfentanil Glucuronide (AM14 Glucuronide) diffusion extracellular to periplasm (AM14_GLCtex)
   Desmethylalfentanil Glucuronide (AM14 Glucuronide) [extracellular space] <-> Desmethylalfentanil Glucuronide (AM14 Glucuronide) [periplasm]

209. Glucuronate transport in via proton symport Desmethylalfentanil Glucuronide (AM14 Glucuronide), periplasmatic (AM14_GLCt2pp)
   Desmethylalfentanil Glucuronide (AM14 Glucuronide) [periplasm] + H+ [periplasm] -> Desmethylalfentanil Glucuronide (AM14 Glucuronide) [cytosol] + H+ [cytosol]

210. beta-glucuronidase reaction product export Desmethylalfentanil (AM14), periplasmatic (AM14tepp)
   Desmethylalfentanil (AM14) [cytosol] -> Desmethylalfentanil (AM14) [periplasm]

211. Desmethylalfentanil (AM14) diffusion extracellular to periplasm (AM14tex)
   Desmethylalfentanil (AM14) [extracellular space] <-> Desmethylalfentanil (AM14) [periplasm]

212. beta-glucuronidase reaction product export AM1c (cyclosporine), periplasmatic (AM1CCStepp)
   AM1c (cyclosporine) [cytosol] -> AM1c (cyclosporine) [periplasm]

213. AM1c (cyclosporine) diffusion extracellular to periplasm (AM1CCStex)
   AM1c (cyclosporine) [extracellular space] <-> AM1c (cyclosporine) [periplasm]

214. AM1c-glucuronide (cyclosporine) diffusion extracellular to periplasm (AM1CGLCtex)
   AM1c-glucuronide (cyclosporine) [extracellular space] <-> AM1c-glucuronide (cyclosporine) [periplasm]

215. Glucuronate transport in via proton symport AM1c-glucuronide (cyclosporine), periplasmatic (AM1CGLCt2pp)
   AM1c-glucuronide (cyclosporine) [periplasm] + H+ [periplasm] -> AM1c-glucuronide (cyclosporine) [cytosol] + H+ [cytosol]

216. N-(4-Hydroxyphenyl)Propanamide Glucuronide (AM5 Glucuronide) diffusion extracellular to periplasm (AM5_GLCtex)
   N-(4-Hydroxyphenyl)Propanamide Glucuronide (AM5 Glucuronide) [extracellular space] <-> N-(4-Hydroxyphenyl)Propanamide Glucuronide (AM5 Glucuronide) [periplasm]

217. Glucuronate transport in via proton symport N-(4-Hydroxyphenyl)Propanamide Glucuronide (AM5 Glucuronide), periplasmatic (AM5_GLCt2pp)
   N-(4-Hydroxyphenyl)Propanamide Glucuronide (AM5 Glucuronide) [periplasm] + H+ [periplasm] -> N-(4-Hydroxyphenyl)Propanamide Glucuronide (AM5 Glucuronide) [cytosol] + H+ [cytosol]

218. beta-glucuronidase reaction product export N-(4-Hydroxyphenyl)Propanamide (AM5), periplasmatic (AM5tepp)
   N-(4-Hydroxyphenyl)Propanamide (AM5) [cytosol] -> N-(4-Hydroxyphenyl)Propanamide (AM5) [periplasm]

219. N-(4-Hydroxyphenyl)Propanamide (AM5) diffusion extracellular to periplasm (AM5tex)
   N-(4-Hydroxyphenyl)Propanamide (AM5) [extracellular space] <-> N-(4-Hydroxyphenyl)Propanamide (AM5) [periplasm]

220. Desmethylnoralfentanil Glucuronide (AM6 Glucuronide) diffusion extracellular to periplasm (AM6_GLCtex)
   Desmethylnoralfentanil Glucuronide (AM6 Glucuronide) [extracellular space] <-> Desmethylnoralfentanil Glucuronide (AM6 Glucuronide) [periplasm]

221. Glucuronate transport in via proton symport Desmethylnoralfentanil Glucuronide (AM6 Glucuronide), periplasmatic (AM6_GLCt2pp)
   Desmethylnoralfentanil Glucuronide (AM6 Glucuronide) [periplasm] + H+ [periplasm] -> Desmethylnoralfentanil Glucuronide (AM6 Glucuronide) [cytosol] + H+ [cytosol]

222. beta-glucuronidase reaction product export Desmethylnoralfentanil (AM6), periplasmatic (AM6tepp)
   Desmethylnoralfentanil (AM6) [cytosol] -> Desmethylnoralfentanil (AM6) [periplasm]

223. Desmethylnoralfentanil (AM6) diffusion extracellular to periplasm (AM6tex)
   Desmethylnoralfentanil (AM6) [extracellular space] <-> Desmethylnoralfentanil (AM6) [periplasm]

224. Carboxylamiodarone Glucuronide (M19) diffusion extracellular to periplasm (AMIO_C_GLCtex)
   Carboxylamiodarone Glucuronide (M19) [extracellular space] <-> Carboxylamiodarone Glucuronide (M19) [periplasm]

225. Glucuronate transport in via proton symport Carboxylamiodarone Glucuronide (M19), periplasmatic (AMIO_C_GLCt2pp)
   Carboxylamiodarone Glucuronide (M19) [periplasm] + H+ [periplasm] -> Carboxylamiodarone Glucuronide (M19) [cytosol] + H+ [cytosol]

226. beta-glucuronidase reaction product export Carboxylamiodarone (M12), periplasmatic (AMIO_Ctepp)
   Carboxylamiodarone (M12) [cytosol] -> Carboxylamiodarone (M12) [periplasm]

227. Carboxylamiodarone (M12) diffusion extracellular to periplasm (AMIO_Ctex)
   Carboxylamiodarone (M12) [extracellular space] <-> Carboxylamiodarone (M12) [periplasm]

228. Amiodarone Glucuronide (M16) diffusion extracellular to periplasm (AMIO_GLCtex)
   Amiodarone Glucuronide (M16) [extracellular space] <-> Amiodarone Glucuronide (M16) [periplasm]

229. Glucuronate transport in via proton symport Amiodarone Glucuronide (M16), periplasmatic (AMIO_GLCt2pp)
   Amiodarone Glucuronide (M16) [periplasm] + H+ [periplasm] -> Amiodarone Glucuronide (M16) [cytosol] + H+ [cytosol]

230. beta-glucuronidase reaction product export Amiodarone, periplasmatic (AMIOtepp)
   Amiodarone [cytosol] -> Amiodarone [periplasm]

231. Amiodarone diffusion extracellular to periplasm (AMIOtex)
   Amiodarone [extracellular space] <-> Amiodarone [periplasm]

232. Amantadine M6 Glucuronide diffusion extracellular to periplasm (AMNTD_M6_GLCtex)
   Amantadine M6 Glucuronide [extracellular space] <-> Amantadine M6 Glucuronide [periplasm]

233. Glucuronate transport in via proton symport Amantadine M6 Glucuronide, periplasmatic (AMNTD_M6_GLCt2pp)
   Amantadine M6 Glucuronide [periplasm] + H+ [periplasm] -> Amantadine M6 Glucuronide [cytosol] + H+ [cytosol]

234. beta-glucuronidase reaction product export Oxidation Product Of M3 M6, periplasmatic (AMNTD_M6tepp)
   Oxidation Product Of M3 M6 [cytosol] -> Oxidation Product Of M3 M6 [periplasm]

235. Oxidation Product Of M3 M6 diffusion extracellular to periplasm (AMNTD_M6tex)
   Oxidation Product Of M3 M6 [extracellular space] <-> Oxidation Product Of M3 M6 [periplasm]

236. 4-Aminobenzoylglycine Glucuronide diffusion extracellular to periplasm (AMN_B_GLY_GLCtex)
   4-Aminobenzoylglycine Glucuronide [extracellular space] <-> 4-Aminobenzoylglycine Glucuronide [periplasm]

237. Glucuronate transport in via proton symport 4-Aminobenzoylglycine Glucuronide, periplasmatic (AMN_B_GLY_GLCt2pp)
   4-Aminobenzoylglycine Glucuronide [periplasm] + H+ [periplasm] -> 4-Aminobenzoylglycine Glucuronide [cytosol] + H+ [cytosol]

238. beta-glucuronidase reaction product export 4-Aminobenzoylglycine, periplasmatic (AMN_B_GLYtepp)
   4-Aminobenzoylglycine [cytosol] -> 4-Aminobenzoylglycine [periplasm]

239. 4-Aminobenzoylglycine diffusion extracellular to periplasm (AMN_B_GLYtex)
   4-Aminobenzoylglycine [extracellular space] <-> 4-Aminobenzoylglycine [periplasm]

240. 7-Amino Nitrozepam diffusion extracellular to periplasm (ANZPtex)
   7-Amino Nitrozepam [extracellular space] <-> 7-Amino Nitrozepam [periplasm]

241. L-arabinose diffusion extracellular to periplasm (ARAB_Ltex)
   L-arabinose [extracellular space] <-> L-arabinose [periplasm]

242. L-arabinose transport via ABC system, periplasmatic (ARBabcpp), EC 3.6.3.17
   L-arabinose [periplasm] + ATP [cytosol] + H2O [cytosol] -> ADP [cytosol] + L-arabinose [cytosol] + H+ [cytosol] + phosphate [cytosol]

243. Arbutin diffusion extracellular to periplasm (ARBTtex)
   Arbutin [extracellular space] <-> Arbutin [periplasm]

244. arbutin transport via PEP:Pyr PTS, periplasmatic (ARBTptspp)
   Arbutin [periplasm] + Phosphoenolpyruvate [cytosol] -> Arbutin 6-phosphate [cytosol] + Pyruvate [cytosol]

245. L-arginine diffusion extracellular to periplasm (ARG_Ltex)
   L-arginine [extracellular space] <-> L-arginine [periplasm]

246. Y+Lat2 Utilized Transport, periplasmatic (r1667pp)
   L-arginine [periplasm] + Ornithine [cytosol] <-> L-arginine [cytosol] + Ornithine [periplasm]

247. ornithine transport via ABC system, periplasmatic (ORNabcpp), EC 3.6.3.21
   ATP [cytosol] + H2O [cytosol] + Ornithine [periplasm] -> ADP [cytosol] + H+ [cytosol] + Ornithine [cytosol] + phosphate [cytosol]

248. putrescine/ornithine antiporter, periplasmatic (PTRCORNt7pp)
   Ornithine [cytosol] + Putrescine [periplasm] <-> Ornithine [periplasm] + Putrescine [cytosol]

249. Ornithine diffusion extracellular to periplasm (ORNtex)
   Ornithine [extracellular space] <-> Ornithine [periplasm]

250. putrescine excretion (cytosol to extracellular), periplasmatic (PTRCtex2pp)
   Putrescine [cytosol] -> Putrescine [periplasm]

251. Putrescine-ABC transport, periplasmatic (PTRCabcpp), EC 3.6.3.31
   ATP [cytosol] + H2O [cytosol] + Putrescine [periplasm] -> ADP [cytosol] + H+ [cytosol] + phosphate [cytosol] + Putrescine [cytosol]

252. putrescine transport in via proton symport, periplasmatic (PTRCt2pp)
   H+ [periplasm] + Putrescine [periplasm] -> H+ [cytosol] + Putrescine [cytosol]

253. Putrescine diffusion extracellular to periplasm (PTRCtex)
   Putrescine [extracellular space] <-> Putrescine [periplasm]

254. L-asparagine diffusion extracellular to periplasm (ASN_Ltex)
   L-asparagine [extracellular space] <-> L-asparagine [periplasm]

255. L-asparagine reversible transport via proton symport, periplasmatic (ASNt2rpp)
   L-asparagine [periplasm] + H+ [periplasm] <-> L-asparagine [cytosol] + H+ [cytosol]

256. arsenite diffusion extracellular to periplasm (ASO3tex)
   arsenite [extracellular space] <-> arsenite [periplasm]

257. arsenite transport via diffusion, periplasmatic (ASO3tpp)
   arsenite [periplasm] <-> arsenite [cytosol]

258. arsenate diffusion extracellular to periplasm (ASO4tex)
   arsenate [extracellular space] <-> arsenate [periplasm]

259. Arsenate transport via permease, periplasmatic (ASO4tpp)
   arsenate [periplasm] <-> arsenate [cytosol]

260. L-aspartate diffusion extracellular to periplasm (ASP_Ltex)
   L-aspartate [extracellular space] <-> L-aspartate [periplasm]

261. L-aspartate transport via ABC system, periplasmatic (ASPabcpp), EC 3.6.3.21
   L-aspartate [periplasm] + ATP [cytosol] + H2O [cytosol] -> ADP [cytosol] + L-aspartate [cytosol] + H+ [cytosol] + phosphate [cytosol]

262. Aspartate transport via proton symport (2 H) irreversible, periplasmatic (ASPt2_2ipp)
   L-aspartate [periplasm] + 2 H+ [periplasm] -> L-aspartate [cytosol] + 2 H+ [cytosol]

263. L-asparate transport via proton symport (3 H), periplasmatic (ASPt2_3pp)
   L-aspartate [periplasm] + 3 H+ [periplasm] -> L-aspartate [cytosol] + 3 H+ [cytosol]

264. beta-glucuronidase reaction product export atorvastatin-acid, periplasmatic (ATVACIDtepp)
   atorvastatin-acid [cytosol] -> atorvastatin-acid [periplasm]

265. atorvastatin-acid diffusion extracellular to periplasm (ATVACIDtex)
   atorvastatin-acid [extracellular space] <-> atorvastatin-acid [periplasm]

266. atorvastatin-acyl-glucuronide / G2 diffusion extracellular to periplasm (ATVACYLGLUCtex)
   atorvastatin-acyl-glucuronide / G2 [extracellular space] <-> atorvastatin-acyl-glucuronide / G2 [periplasm]

267. Glucuronate transport in via proton symport atorvastatin-acyl-glucuronide / G2, periplasmatic (ATVACYLGLUCt2pp)
   atorvastatin-acyl-glucuronide / G2 [periplasm] + H+ [periplasm] -> atorvastatin-acyl-glucuronide / G2 [cytosol] + H+ [cytosol]

268. atorvastatin-ether-glucuronide -G1 diffusion extracellular to periplasm (ATVETHGLUCtex)
   atorvastatin-ether-glucuronide -G1 [extracellular space] <-> atorvastatin-ether-glucuronide -G1 [periplasm]

269. Glucuronate transport in via proton symport atorvastatin-ether-glucuronide -G1, periplasmatic (ATVETHGLUCt2pp)
   atorvastatin-ether-glucuronide -G1 [periplasm] + H+ [periplasm] -> atorvastatin-ether-glucuronide -G1 [cytosol] + H+ [cytosol]

270. atorvastatin-lactone-ether-glucuronide / G3 diffusion extracellular to periplasm (ATVLACGLUCtex)
   atorvastatin-lactone-ether-glucuronide / G3 [extracellular space] <-> atorvastatin-lactone-ether-glucuronide / G3 [periplasm]

271. Glucuronate transport in via proton symport atorvastatin-lactone-ether-glucuronide / G3, periplasmatic (ATVLACGLUCt2pp)
   atorvastatin-lactone-ether-glucuronide / G3 [periplasm] + H+ [periplasm] -> atorvastatin-lactone-ether-glucuronide / G3 [cytosol] + H+ [cytosol]

272. beta-glucuronidase reaction product export atorvastatin-lactone, periplasmatic (ATVLACtepp)
   atorvastatin-lactone [cytosol] -> atorvastatin-lactone [periplasm]

273. atorvastatin-lactone diffusion extracellular to periplasm (ATVLACtex)
   atorvastatin-lactone [extracellular space] <-> atorvastatin-lactone [periplasm]

274. Bis-(P-Hydroxy-Phenyl)-Pyridyl-2-Methane Glucuronide diffusion extracellular to periplasm (BHPM_GLCtex)
   Bis-(P-Hydroxy-Phenyl)-Pyridyl-2-Methane Glucuronide [extracellular space] <-> Bis-(P-Hydroxy-Phenyl)-Pyridyl-2-Methane Glucuronide [periplasm]

275. Glucuronate transport in via proton symport Bis-(P-Hydroxy-Phenyl)-Pyridyl-2-Methane Glucuronide, periplasmatic (BHPM_GLCt2pp)
   Bis-(P-Hydroxy-Phenyl)-Pyridyl-2-Methane Glucuronide [periplasm] + H+ [periplasm] -> Bis-(P-Hydroxy-Phenyl)-Pyridyl-2-Methane Glucuronide [cytosol] + H+ [cytosol]

276. beta-glucuronidase reaction product export (Bis-(P-Hydroxyphenyl)-Pyridyl-2-Methane, periplasmatic (BHPMtepp)
   (Bis-(P-Hydroxyphenyl)-Pyridyl-2-Methane [cytosol] -> (Bis-(P-Hydroxyphenyl)-Pyridyl-2-Methane [periplasm]

277. (Bis-(P-Hydroxyphenyl)-Pyridyl-2-Methane diffusion extracellular to periplasm (BHPMtex)
   (Bis-(P-Hydroxyphenyl)-Pyridyl-2-Methane [extracellular space] <-> (Bis-(P-Hydroxyphenyl)-Pyridyl-2-Methane [periplasm]

278. beta-glucuronidase reaction product export BILR 355, periplasmatic (BILR_355tepp)
   BILR 355 [cytosol] -> BILR 355 [periplasm]

279. BILR 355 diffusion extracellular to periplasm (BILR_355tex)
   BILR 355 [extracellular space] <-> BILR 355 [periplasm]

280. BILR M10 diffusion extracellular to periplasm (BILR_M10tex)
   BILR M10 [extracellular space] <-> BILR M10 [periplasm]

281. Glucuronate transport in via proton symport BILR M10, periplasmatic (BILR_M10t2pp)
   BILR M10 [periplasm] + H+ [periplasm] -> BILR M10 [cytosol] + H+ [cytosol]

282. BILR M12 diffusion extracellular to periplasm (BILR_M12tex)
   BILR M12 [extracellular space] <-> BILR M12 [periplasm]

283. Glucuronate transport in via proton symport BILR M12, periplasmatic (BILR_M12t2pp)
   BILR M12 [periplasm] + H+ [periplasm] -> BILR M12 [cytosol] + H+ [cytosol]

284. beta-glucuronidase reaction product export BILR M14, periplasmatic (BILR_M14tepp)
   BILR M14 [cytosol] -> BILR M14 [periplasm]

285. BILR M14 diffusion extracellular to periplasm (BILR_M14tex)
   BILR M14 [extracellular space] <-> BILR M14 [periplasm]

286. BILR M15 diffusion extracellular to periplasm (BILR_M15tex)
   BILR M15 [extracellular space] <-> BILR M15 [periplasm]

287. Glucuronate transport in via proton symport BILR M15, periplasmatic (BILR_M15t2pp)
   BILR M15 [periplasm] + H+ [periplasm] -> BILR M15 [cytosol] + H+ [cytosol]

288. BILR M16 diffusion extracellular to periplasm (BILR_M16tex)
   BILR M16 [extracellular space] <-> BILR M16 [periplasm]

289. Glucuronate transport in via proton symport BILR M16, periplasmatic (BILR_M16t2pp)
   BILR M16 [periplasm] + H+ [periplasm] -> BILR M16 [cytosol] + H+ [cytosol]

290. beta-glucuronidase reaction product export BILR M7, periplasmatic (BILR_M7tepp)
   BILR M7 [cytosol] -> BILR M7 [periplasm]

291. BILR M7 diffusion extracellular to periplasm (BILR_M7tex)
   BILR M7 [extracellular space] <-> BILR M7 [periplasm]

292. Bosentan Glucuronide diffusion extracellular to periplasm (BSN_GLCtex)
   Bosentan Glucuronide [extracellular space] <-> Bosentan Glucuronide [periplasm]

293. Glucuronate transport in via proton symport Bosentan Glucuronide, periplasmatic (BSN_GLCt2pp)
   Bosentan Glucuronide [periplasm] + H+ [periplasm] -> Bosentan Glucuronide [cytosol] + H+ [cytosol]

294. beta-glucuronidase reaction product export Bosentan, periplasmatic (BSNtepp)
   Bosentan [cytosol] -> Bosentan [periplasm]

295. Bosentan diffusion extracellular to periplasm (BSNtex)
   Bosentan [extracellular space] <-> Bosentan [periplasm]

296. Biotin diffusion extracellular to periplasm (BTNtex)
   Biotin [extracellular space] <-> Biotin [periplasm]

297. Biotin uptake via permease (reversible), periplasmatic (BTNT5rpp)
   Biotin [periplasm] <-> Biotin [cytosol]

298. butanesulfonate diffusion extracellular to periplasm (BUTSO3tex)
   butanesulfonate [extracellular space] <-> butanesulfonate [periplasm]

299. butanesulfonate transport via ABC system, periplasmatic (BUTSO3abcpp)
   ATP [cytosol] + butanesulfonate [periplasm] + H2O [cytosol] -> ADP [cytosol] + butanesulfonate [cytosol] + H+ [cytosol] + phosphate [cytosol]

300. Benzamide transport via proton symport, periplasm (BZAMt2rpp)
   Benzamide [periplasm] + H+ [periplasm] <-> Benzamide [cytosol] + H+ [cytosol]

301. Benzoic Acid Glucuronide diffusion extracellular to periplasm (BZ_GLCtex)
   Benzoic Acid Glucuronide [extracellular space] <-> Benzoic Acid Glucuronide [periplasm]

302. Glucuronate transport in via proton symport Benzoic Acid Glucuronide, periplasmatic (BZ_GLCt2pp)
   Benzoic Acid Glucuronide [periplasm] + H+ [periplasm] -> Benzoic Acid Glucuronide [cytosol] + H+ [cytosol]

303. beta-glucuronidase reaction product export Benzoate, periplasmatic (BZtepp)
   benzoate [cytosol] -> benzoate [periplasm]

304. benzoate diffusion extracellular to periplasm (BZtex)
   benzoate [extracellular space] <-> benzoate [periplasm]

305. chenodeoxycholate diffusion extracellular to periplasm (C02528tex)
   chenodeoxycholate [extracellular space] <-> chenodeoxycholate [periplasm]

306. Bile acid transport, chenodeoxycholate, periplasmatic (BIACt2pp)
   chenodeoxycholate [periplasm] + H+ [periplasm] <-> chenodeoxycholate [cytosol] + H+ [cytosol]

307. calcium(2+) diffusion extracellular to periplasm (CA2tex), EC 3.6.3.8
   calcium(2+) [extracellular space] <-> calcium(2+) [periplasm]

308. Calcium transport via proton antiport, irreversible, periplasmatic (CAt4ipp)
   calcium(2+) [periplasm] + H+ [cytosol] -> calcium(2+) [cytosol] + H+ [periplasm]

309. S-carboxy ibuprofen glucuronide diffusion extracellular to periplasm (CARIBUPGLU_Stex)
   S-carboxy ibuprofen glucuronide [extracellular space] <-> S-carboxy ibuprofen glucuronide [periplasm]

310. Glucuronate transport in via proton symport (in),S-carboxy ibuprofen glucuronide, periplasmatic (CARIBUPGLU_St2pp)
   S-carboxy ibuprofen glucuronide [periplasm] + H+ [periplasm] -> S-carboxy ibuprofen glucuronide [cytosol] + H+ [cytosol]

311. beta-glucuronidase reaction product export,S-carboxy ibuprofen, periplasmatic (CARIBUP_Stepp)
   S-carboxy ibuprofen [cytosol] -> S-carboxy ibuprofen [periplasm]

312. S-carboxy ibuprofen diffusion extracellular to periplasm (CARIBUP_Stex)
   S-carboxy ibuprofen [extracellular space] <-> S-carboxy ibuprofen [periplasm]

313. Cob(I)alamin diffusion extracellular to periplasm (CBL1tex)
   Cob(I)alamin [extracellular space] <-> Cob(I)alamin [periplasm]

314. Cob(1)alamin transport via ABC system, periplasmatic (CBL1abcpp), EC 3.6.3.33
   ATP [cytosol] + Cob(I)alamin [periplasm] + H2O [cytosol] -> ADP [cytosol] + Cob(I)alamin [cytosol] + H+ [cytosol] + phosphate [cytosol]

315. Cobalamin secretion, periplasmatic (CBl1tepp)
   Cob(I)alamin [cytosol] -> Cob(I)alamin [periplasm]

316. Cob(II)alamin diffusion extracellular to periplasm (CBL2tex)
   Cob(II)alamin [extracellular space] <-> Cob(II)alamin [periplasm]

317. Cob(II)alamin transport via ABC system, periplasmatic (CBL2abcpp)
   ATP [cytosol] + Cob(II)alamin [periplasm] + H2O [cytosol] -> ADP [cytosol] + Cob(II)alamin [cytosol] + H+ [cytosol] + phosphate [cytosol]

318. Carbamazepine Glucuronide diffusion extracellular to periplasm (CBZ_GLCtex)
   Carbamazepine Glucuronide [extracellular space] <-> Carbamazepine Glucuronide [periplasm]

319. Glucuronate transport in via proton symport Carbamazepine Glucuronide, periplasmatic (CBZ_GLCt2pp)
   Carbamazepine Glucuronide [periplasm] + H+ [periplasm] -> Carbamazepine Glucuronide [cytosol] + H+ [cytosol]

320. beta-glucuronidase reaction product export Carbamazepine, periplasmatic (CBZtepp)
   Carbamazepine [cytosol] -> Carbamazepine [periplasm]

321. Carbamazepine diffusion extracellular to periplasm (CBZtex)
   Carbamazepine [extracellular space] <-> Carbamazepine [periplasm]

322. cadmium transport out via ABC system, periplasmatic (CD2abc1pp)
   ATP [cytosol] + Cadmium [cytosol] + H2O [cytosol] -> ADP [cytosol] + Cadmium [periplasm] + H+ [cytosol] + phosphate [cytosol]

323. Cadmium diffusion extracellular to periplasm (CD2tex)
   Cadmium [extracellular space] <-> Cadmium [periplasm]

324. CD6168 Glucuronide diffusion extracellular to periplasm (CD6168_GLCtex)
   CD6168 Glucuronide [extracellular space] <-> CD6168 Glucuronide [periplasm]

325. Glucuronate transport in via proton symport CD6168 Glucuronide, periplasmatic (CD6168_GLCt2pp)
   CD6168 Glucuronide [periplasm] + H+ [periplasm] -> CD6168 Glucuronide [cytosol] + H+ [cytosol]

326. beta-glucuronidase reaction product export CD6168, periplasmatic (CD6168tepp)
   CD6168 [cytosol] -> CD6168 [periplasm]

327. CD6168 diffusion extracellular to periplasm (CD6168tex)
   CD6168 [extracellular space] <-> CD6168 [periplasm]

328. L-cysteinylglycine diffusion extracellular to periplasm (CGLYtex)
   L-cysteinylglycine [extracellular space] <-> L-cysteinylglycine [periplasm]

329. L-cysteinylglycine transport via ABC system, periplasmatic (CGLYabcpp)
   ATP [cytosol] + L-cysteinylglycine [periplasm] + H2O [cytosol] -> ADP [cytosol] + L-cysteinylglycine [cytosol] + H+ [cytosol] + phosphate [cytosol]

330. Chloramphenicol 3-Glucuronide diffusion extracellular to periplasm (CHLPHNCL_GLCtex)
   Chloramphenicol 3-Glucuronide [extracellular space] <-> Chloramphenicol 3-Glucuronide [periplasm]

331. Glucuronate transport in via proton symport Chloramphenicol 3-Glucuronide, periplasmatic (CHLPHNCL_GLCt2pp)
   Chloramphenicol 3-Glucuronide [periplasm] + H+ [periplasm] -> Chloramphenicol 3-Glucuronide [cytosol] + H+ [cytosol]

332. beta-glucuronidase reaction product export Chloramphenicol, periplasmatic (CHLPHNCLtepp)
   Chloramphenicol [cytosol] -> Chloramphenicol [periplasm]

333. Chloramphenicol diffusion extracellular to periplasm (CHLPHNCLtex)
   Chloramphenicol [extracellular space] <-> Chloramphenicol [periplasm]

334. Cholate diffusion extracellular to periplasm (CHOLATEtex)
   Cholate [extracellular space] <-> Cholate [periplasm]

335. Bile acid transport, cholate, periplasmatic (BIACt1pp)
   Cholate [periplasm] + H+ [periplasm] <-> Cholate [cytosol] + H+ [cytosol]

336. Choline diffusion extracellular to periplasm (CHOLtex)
   Choline [extracellular space] <-> Choline [periplasm]

337. choline transport via proton symport, reversible, periplasmatic (CHLt2rpp)
   Choline [periplasm] + H+ [periplasm] <-> Choline [cytosol] + H+ [cytosol]

338. Citrate diffusion extracellular to periplasm (CITtex)
   Citrate [extracellular space] <-> Citrate [periplasm]

339. Citrate transport via succinate antiport, periplasmatic (CITt7pp)
   Citrate [periplasm] + Succinate [cytosol] <-> Citrate [cytosol] + Succinate [periplasm]

340. succinate transport via proton symport (2 H), periplasmatic (SUCCt2_2pp)
   2 H+ [periplasm] + Succinate [periplasm] -> 2 H+ [cytosol] + Succinate [cytosol]

341. Succinate transport via diffusion, periplasmatic (SUCCtpp)
   Succinate [cytosol] <-> Succinate [periplasm]

342. Succintate transport via proton symport (3 H), periplasmatic (SUCCt2_3pp)
   3 H+ [periplasm] + Succinate [periplasm] -> 3 H+ [cytosol] + Succinate [cytosol]

343. Succinate diffusion extracellular to periplasm (SUCCtex)
   Succinate [extracellular space] <-> Succinate [periplasm]

344. Carboxycelecoxib Glucuronide diffusion extracellular to periplasm (CLCXB_C_GLCtex)
   Carboxycelecoxib Glucuronide [extracellular space] <-> Carboxycelecoxib Glucuronide [periplasm]

345. Glucuronate transport in via proton symport Carboxycelecoxib Glucuronide, periplasmatic (CLCXB_C_GLCt2pp)
   Carboxycelecoxib Glucuronide [periplasm] + H+ [periplasm] -> Carboxycelecoxib Glucuronide [cytosol] + H+ [cytosol]

346. beta-glucuronidase reaction product export Carboxycelecoxib, periplasmatic (CLCXB_Ctepp)
   Carboxycelecoxib [cytosol] -> Carboxycelecoxib [periplasm]

347. Carboxycelecoxib diffusion extracellular to periplasm (CLCXB_Ctex)
   Carboxycelecoxib [extracellular space] <-> Carboxycelecoxib [periplasm]

348. Celecoxib Glucuronide diffusion extracellular to periplasm (CLCXB_GLCtex)
   Celecoxib Glucuronide [extracellular space] <-> Celecoxib Glucuronide [periplasm]

349. Glucuronate transport in via proton symport Celecoxib Glucuronide, periplasmatic (CLCXB_GLCt2pp)
   Celecoxib Glucuronide [periplasm] + H+ [periplasm] -> Celecoxib Glucuronide [cytosol] + H+ [cytosol]

350. beta-glucuronidase reaction product export Celecoxib, periplasmatic (CLCXBtepp)
   Celecoxib [cytosol] -> Celecoxib [periplasm]

351. Celecoxib diffusion extracellular to periplasm (CLCXBtex)
   Celecoxib [extracellular space] <-> Celecoxib [periplasm]

352. beta-glucuronidase reaction product export Clopidogrel Carboxylic Acid, periplasmatic (CLOBI_Ctepp)
   Clopidogrel Carboxylic Acid [cytosol] -> Clopidogrel Carboxylic Acid [periplasm]

353. Clopidogrel Carboxylic Acid diffusion extracellular to periplasm (CLOBI_Ctex)
   Clopidogrel Carboxylic Acid [extracellular space] <-> Clopidogrel Carboxylic Acid [periplasm]

354. Clopidogrel Acyl-Beta-D-Glucuronide diffusion extracellular to periplasm (CLOBI_GLCtex)
   Clopidogrel Acyl-Beta-D-Glucuronide [extracellular space] <-> Clopidogrel Acyl-Beta-D-Glucuronide [periplasm]

355. Glucuronate transport in via proton symport Clopidogrel Acyl-Beta-D-Glucuronide, periplasmatic (CLOBI_GLCt2pp)
   Clopidogrel Acyl-Beta-D-Glucuronide [periplasm] + H+ [periplasm] -> Clopidogrel Acyl-Beta-D-Glucuronide [cytosol] + H+ [cytosol]

356. Chloride diffusion extracellular to periplasm (CLtex)
   Chloride [extracellular space] <-> Chloride [periplasm]

357. Major Facilitator(MFS) TCDB:2.A.1.14.6, periplasmatic (r2137pp)
   Chloride [periplasm] <-> Chloride [cytosol]

358. carbon dioxide diffusion extracellular to periplasm (CO2tex)
   CO2 [extracellular space] <-> CO2 [periplasm]

359. CO2 Transporter via Diffusion, periplasmatic (CO2tpp)
   CO2 [periplasm] <-> CO2 [cytosol]

360. Co2+ diffusion extracellular to periplasm (COBALT2tex)
   Co2+ [extracellular space] <-> Co2+ [periplasm]

361. cobalt transport in/out via permease (no H+), periplasmatic (COBALTt5pp)
   Co2+ [cytosol] <-> Co2+ [periplasm]

362. L-Carnitine diffusion extracellular to periplasm (CRNtex)
   L-Carnitine [extracellular space] <-> L-Carnitine [periplasm]

363. Carnitine/butyrobetaine antiporter, periplasmatic (CRNt7pp)
   L-Carnitine [periplasm] + gamma-butyrobetaine [cytosol] <-> L-Carnitine [cytosol] + gamma-butyrobetaine [periplasm]

364. gamma-butyrobetaine diffusion extracellular to periplasm (GBBTNtex)
   gamma-butyrobetaine [extracellular space] <-> gamma-butyrobetaine [periplasm]

365. beta-glucuronidase reaction product export cerivastatin-M1, periplasmatic (CRVSM1tepp)
   cerivastatin-M1 [cytosol] -> cerivastatin-M1 [periplasm]

366. cerivastatin-M1 diffusion extracellular to periplasm (CRVSM1tex)
   cerivastatin-M1 [extracellular space] <-> cerivastatin-M1 [periplasm]

367. beta-glucuronidase reaction product export cerivastatin-M23, periplasmatic (CRVSM23tepp)
   cerivastatin-M23 [cytosol] -> cerivastatin-M23 [periplasm]

368. cerivastatin-M23 diffusion extracellular to periplasm (CRVSM23tex)
   cerivastatin-M23 [extracellular space] <-> cerivastatin-M23 [periplasm]

369. cytosine diffusion extracellular to periplasm (CSNtex)
   cytosine [extracellular space] <-> cytosine [periplasm]

370. cytosine transport in via proton symport, periplasmatic (CSNt2pp)
   cytosine [periplasm] + H+ [periplasm] -> cytosine [cytosol] + H+ [cytosol]

371. crotonobetaine diffusion extracellular to periplasm (CTBTtex)
   crotonobetaine [extracellular space] <-> crotonobetaine [periplasm]